A KEGG organism pathway
Organism: Ralstonia pseudosolanacearum FQY_4 (Prokaryotes > Bacteria > Betaproteobacteria > Ralstonia)
Genes are placed on KEGG's reference pathway by orthology. The organism may not use every step.

[Genes]
* ppiA (F504_1192): Peptidyl-prolyl cis-trans isomerase PpiA precursor [K03767; EC 5.2.1.8]

The pathway described above: Viral life cycle - HIV-1 - Ralstonia pseudosolanacearum FQY_4
KEGG pathway rse03250
Class: Genetic Information Processing > Information processing in viruses
